One subsystem of blankName (saracardoso/Metabolic_Models), a genome-scale metabolic model of Homo sapiens: 13 reactions and 10 genes.

reaction | equation | compartment | EC | gene rule | PMID
MAR03522 | 4(R),8-dimethyl-nonanoyl-CoA + FAD => 4(R),8-dimethyl-trans-2-nonenoyl-CoA + FADH2 | mitochondria | 1.3.8.7, 1.3.8.8 | ACADL or ACADM | 10407780, 9819701, 9469587, 10407780, 9819701, 9469587
MAR03523 | 4(R),8-dimethyl-trans-2-nonenoyl-CoA + H2O => 3(S)-hydroxy-4(R),8-dimethyl-nonanoyl-CoA | mitochondria | 4.2.1.17 | HADHA and EHHADH and ECHS1 | 10407780, 9819701, 9469587, 10407780, 9819701, 9469587
MAR03524 | 3(S)-hydroxy-4(R),8-dimethyl-nonanoyl-CoA + NAD+ => 3-oxo-4(R),8-dimethyl-nonanoyl-CoA + H+ + NADH | mitochondria | 1.1.1.35, 1.1.1.211 | HSD17B10 and HADHA and HADH | 10407780, 9819701, 9469587, 10407780, 9819701, 9469587
MAR03525 | 3-oxo-4(R),8-dimethyl-nonanoyl-CoA + CoA => 2(R),6-dimethyl-heptanoyl-CoA + acetyl-CoA | mitochondria | 2.3.1.16, 1.1.1.211 | HADHA and HADHB and ACAA2 | 10407780, 9819701, 9469587, 10407780, 9819701, 9469587
MAR03526 | 2(R),6-dimethyl-heptanoyl-CoA => 2(S),6-dimethyl-heptanoyl-CoA | mitochondria | 5.1.99.4 | AMACR | 10407780, 9819701, 9469587, 10407780, 9819701, 9469587
MAR03527 | 2(S),6-dimethyl-heptanoyl-CoA + FAD => 2,6-dimethyl-trans-2-heptenoyl-CoA + FADH2 | mitochondria | 1.3.8.7, 1.3.8.8 | ACADL or ACADM | 10407780, 9819701, 9469587, 9819701, 9469587, 10407780
MAR03528 | 2,6-dimethyl-trans-2-heptenoyl-CoA + H2O => 3(S)-hydroxy-2(S),6-dimethyl-heptanoyl-CoA | mitochondria | 4.2.1.17 | HADHA and EHHADH and ECHS1 | 9469587, 10407780, 9819701, 9469587, 10407780, 9819701
MAR03529 | 3(S)-hydroxy-2(S),6-dimethyl-heptanoyl-CoA + NAD+ => 3-oxo-(2S)-methylisocapryloyl-CoA + H+ + NADH | mitochondria | 1.1.1.35, 1.1.1.211 | HSD17B10 and HADHA and HADH | 10407780, 9819701, 9469587, 10407780, 9819701, 9469587
MAR03530 | 3-oxo-(2S)-methylisocapryloyl-CoA + CoA => 4-methyl-pentanoyl-CoA + propanoyl-CoA | mitochondria | 2.3.1.16, 1.1.1.211 | HADHA and HADHB and ACAA2 | 10407780, 9819701, 9469587, 10407780, 9819701, 9469587
MAR03531 | 4-methyl-pentanoyl-CoA + FAD => 4-methyl-trans-2-pentenoyl-CoA + FADH2 | mitochondria | 1.3.8.7, 1.3.8.8 | ACADL or ACADM | 9469587, 9819701, 9819701, 10407780, 10407780, 9469587
MAR03532 | 4-methyl-trans-2-pentenoyl-CoA + H2O => 3(S)-hydroxy-4-methyl-pentanoyl-CoA | mitochondria | 4.2.1.17 | HADHA and EHHADH and ECHS1 | 10407780, 9819701, 9469587, 10407780, 9819701, 9469587
MAR03533 | 3(S)-hydroxy-4-methyl-pentanoyl-CoA + NAD+ => 3-oxo-4-methyl-pentanoyl-CoA + H+ + NADH | mitochondria | 1.1.1.35, 1.1.1.211 | HSD17B10 and HADHA and HADH | 10407780, 9819701, 9469587, 10407780, 9819701, 9469587
MAR03534 | 3-oxo-4-methyl-pentanoyl-CoA + CoA => acetyl-CoA + isobutyryl-CoA | mitochondria | 2.3.1.16, 1.1.1.211 | HADHA and HADHB and ACAA2 | 10407780, 9819701, 9469587, 10407780, 9819701, 9469587

Genes: ACADL, ACADM, HADHA, EHHADH, ECHS1, HSD17B10, HADH, HADHB, ACAA2, AMACR

Subsystem: Beta oxidation of branched-chain fatty acids (mitochondrial)